Exchange and demand reactions in Marvinbryantia formatexigens DSM 14469
Subsystem of EMBL GEMs Marvinbryantia formatexigens DSM 14469, a genome-scale metabolic model of Marvinbryantia formatexigens DSM 14469. It holds 138 reactions.

Boundary reactions, extracellular space, both ways: D-Glucose; H2O; H+; 2-Phosphoglycolate; L-Leucine; 3'-cmp; L-alanine-D-glutamate-meso-2,6-diaminoheptanedioate; 4-Aminobenzoate; L-Alanine; Chloride; L-alanine-D-glutamate-meso-2,6-diaminoheptanedioate-D-alanine; 6-Phospho-D-gluconate; Dextrin; L-Arabinose; Alpha-L-Arabinan (3 subunits); L Arabinitol; Acetaldehyde; Acetate; N-Acetylneuraminate; Phosphate; Riboflavin; Ammonium; Adenine; D-Alanyl-D-alanine; D-Alanine; L-Glutamine; Glycine; L-Arginine; Cys-Gly; Maltose; Maltotriose; N-Acetyl-D-glucosamine(anhydrous)N-Acetylmuramic acid; D Arabinose; Fe3+; L-Lysine; Potassium; L-Proline; Beta-Alanine; Cellobiose; Methanol; Alpha Methyl D glucoside; Beta Methylglucoside; Butanol; Butanesulfonate; Butyrate (n-C4:0); Benzoate; Calcium; 1,5-Diaminopentane; Choline sulfate; Citrate; Magnesium; Mn2+; Co2+; Zinc; Succinate; Formate; CO2; Coenzyme A; Carbon monoxide; Cu2+; O2; L-Glutamate; Decanoate (n-C10:0); D-Serine; D-Galacturonate; Ethanolamine; Ethanesulfonate; Ethanol; H2; Fe2+; D-Galactose; Galactitol; D-Glucuronate; Beta-1,3/1,4-glucan (Barley, n=6, Glc beta1->3,4 Glc); Beta-1,3/1,4-glucan (Barley, n=4, Glc beta1->3,4 Glc); Glycerol 3-phosphate; Glycine betaine; Glycolate; Glycerol; Guanine; Hydrogen sulfide; 3-hydroxycinnamic acid; Protoheme; L-Histidine; 4-Hydroxyphenylacetate; Hypoxanthine; Indole 3 acetaldehyde; L-Isoleucine; Isethionic acid; Alpha L Arabinan; Lactose; Laminaribiose; L-Lyxose; Mannotetraose; Two linked disacharide pentapeptide murein units (uncrosslinked, middle of chain); Two disacharide linked murein units, pentapeptide crosslinked tetrapeptide (A2pm->D-ala) (middle of chain); Two disacharide linked murein units, pentapeptide corsslinked tripeptide (A2pm->A2pm) (middle of chain); Three linked disacharide pentapeptide murein units (uncrosslinked, middle of chain); Three disacharide linked murein units (pentapeptide crosslinked tetrapeptide (A2pm->D-ala) tetrapeptide corsslinked tetrapeptide (A2pm->D-ala)) (middle of chain); Two disacharide linked murein units, tetrapeptide corsslinked tetrapeptide (A2pm->D-ala) (middle of chain); Three disacharide linked murein units (tetrapeptide crosslinked tetrapeptide (A2pm->D-ala) & tetrapeptide corsslinked tetrapeptide (A2pm->D-ala)) (middle of chain); Two linked disacharide pentapeptide and tetrapeptide murein units (uncrosslinked, middle of chain); Two linked disacharide tetrapeptide murein units (uncrosslinked, middle of chain); Two linked disacharide tetrapeptide and tripeptide murein units (uncrosslinked, middle of chain); Two linked disacharide pentapeptide and tripeptide murein units (uncrosslinked, middle of chain); Melibiose; L-Methionine; Undecaprenyl-diphospho-N-acetylmuramoyl-(N-acetylglucosamine)-L-ala-D-glu-meso-2,6-diaminopimeloyl-D-ala-D-ala; Undecaprenyl diphosphate; Methanesulfonate; Nicotinate; Nitrite; Nitrate; Undecaprenyl diphosphate galactose-rhamnose-mannose-abequose-acetyl; Octanoate (n-C8:0); Phenylacetic acid; (R)-Pantothenate; Propionate (n-C3:0); Putrescine; Pyruvate; Sulfate; L-Valine; Raffinose; D-Ribose; L-Rhamnose; D-Sorbitol; Sulfur; Sulfoacetate; Toluene; Undecaprenyl phosphate; Xylan (4 backbone units, 1 glcur side chain); Xylotriose; D-Xylose; Xylobiose.

Boundary reactions, cytosol, leaves the system: 4-Hydroxy-benzyl alcohol; 5'-deoxyribose; (2R,4S)-2-methyl-2,3,3,4-tetrahydroxytetrahydrofuran; Siroheme.